N-Glycan biosynthesis in Isoptericola variabilis (strain 225)
Subsystem of Path2Models BMID000000141307, a genome-scale metabolic model of Isoptericola variabilis (strain 225). It holds 1 reaction and 1 gene.
The model assigns no subsystems; reactions are grouped by the KEGG pathway of their KEGG reaction, so a group may be only a fragment of its pathway. Arrows are two-way because the pipeline did not curate directions.

reaction | equation | compartment | EC | gene rule | PMID
MNXR59218_i: GDPmannose:dolichyl-phosphate O-beta-D-mannosyltransferase | H(+) + GDP-alpha-D-mannose + Dolichyl phosphate <=> Dolichyl phosphate D-mannose + GDP(2-) | intracellular | 2.4.1.83 | Isova_1551 | -